SPHINGOLIPID METABOLISM in an organism or community that the file does not name
Subsystem of reduced_model_ZeLa_P2_Bio146 (LewisLabUCSD/iCHO3K), a genome-scale metabolic model of an organism or community that the file does not name. It holds 50 reactions and 102 genes.

1. Lactosylceramide 4-alpha-galactosyltransferase
   galactosyl glucosyl ceramide + udpgalactose -> H+ + udp c9h11n2o12p2 + trihexosyl ceramide  (cytosol)
   Genes: A4galt

2. Arylsulfatase A
   h2o + sulfatide galactocerebroside -> H+ + sulfate + d-galactosyl-n-acylsphingosine  (lysosome)
   Genes: Arsa

3. Galactocerebrosidase
   h2o + d-galactosyl-n-acylsphingosine -> d-galactose + n-acylsphingosine  (lysosome)
   Genes: Galc

4. N-acylsphingosine amidohydrolase
   h2o + n-acylsphingosine -> rtotal c + sphingosine cytosol  (lysosome)
   Genes: Asah1

5. Beta-1,3-galactosyltransferase 3
   udp-n-acetyl-d-galactosamine + trihexosyl ceramide -> H+ + udp c9h11n2o12p2 + globoside  (Golgi apparatus)
   Genes: B3galnt1

6. Beta-1,3-galactosyltransferase 5
   udpgalactose + globoside -> H+ + udp c9h11n2o12p2 + galactosylgloboside  (Golgi apparatus)
   Genes: B3galt5

7. UDP-GlcNAc:betaGal beta-1,3-N-acetylglucosaminyltransferase 3, Golgi apparatus
   udp-n-acetyl-d-glucosamine + galactosylgloboside -> H+ + udp c9h11n2o12p2 + glcnac-gal globoside  (Golgi apparatus)
   Genes: Gcnt3 or LOC100760161 or LOC100764057

8. UDP-GlcNAc:betaGal beta-1,3-N-acetylglucosaminyltransferase 3, Golgi apparatus
   udpgalactose + glcnac-gal globoside -> H+ + udp c9h11n2o12p2 + gal-glcnac-gal globoside  (Golgi apparatus)
   Genes: B4galt1 or B4galt2 or B4galt3 or B4galt4

9. globoside alpha-1,3-N-acetylgalactosaminyltransferase 1
   udp-n-acetyl-d-galactosamine + globoside -> H+ + udp c9h11n2o12p2 + alpha galnac globoside  (Golgi apparatus)
   Genes: Gbgt1

10. UDP-GlcNac:Betagal Beta-1, 3-N-Acetylglucosaminyltransferase 3, Golgi Apparatus
   udpgalactose + d-glucosyl-n-acylsphingosine -> H+ + udp c9h11n2o12p2 + galactosyl glucosyl ceramide  (Golgi apparatus)
   Genes: B3gnt3

11. Lactosylceramide alpha-2,3-sialyltransferase, Golgi apparatus
   galactosyl glucosyl ceramide + cmp-n-acetylneuraminate -> H+ + cmp c9h12n3o8p + alpha-n-acetylneuraminosyl-(2->3)-beta-d-galactosyl-(1->4)-beta-d-glucosylceramide(1-); gm3  (Golgi apparatus)
   Genes: St3gal5

12. Beta-galactoside alpha-2,3-sialyltransferase
   cmp-n-acetylneuraminate + alpha-n-acetylneuraminosyl-(2->3)-beta-d-galactosyl-(1->4)-beta-d-glucosylceramide(1-); gm3 -> H+ + cmp c9h12n3o8p + gd3  (Golgi apparatus)
   Genes: St8sia1

13. Beta-Galactosidase, Lysosomal
   h2o + gd1b -> d-galactose + gd2  (lysosome)
   Genes: Glb1

14. Hexosaminidase A, Lysosomal
   h2o + gd2 -> n-acetyl-d-galactosamine + gd3  (lysosome)
   Genes: (Hexa and LOC100756663) or LOC100756951 or LOC100766960

15. galactosidase, alpha
   h2o + digalactosylceramide -> d-galactose + d-galactosyl-n-acylsphingosine  (lysosome)
   Genes: Gla

16. HMR 0765
   d-glucosyl-n-acylsphingosine + udpgalactose -> H+ + udp c9h11n2o12p2 + galactosyl glucosyl ceramide  (endoplasmic reticulum)
   Genes: Glt8d1 or B4galt7 or Pigv or Pigb or Pomgnt1 or B4galt1 or Uggt2 or Galntl5 or Galnt7 or B4galt2 or A4gnt or B4galt6 or Glt8d2 or B4galt4 or LOC100760777 or Stt3a or Uggt1 or B4galnt3 or Pigm or Ogt or Gbgt1 or B3gnt7 or B4galt5 or B4galt3 or B3galt2 or B3galnt2 or Poglut1 or Stt3b or B4galnt2 or Mgat5b or B3gnt2 or B3galt1 or Fut9 or Fut10 or B3gntl1 or B3gnt4 or B3gnt5 or B3gnt8 or B3gnt3 or Fut7 or B3galt5 or B3glct or Fut4 or Fut11 or B3gnt6 or LOC100761532 or Mgat4d or B3gnt9 or Alg1

17. N-acetylgalactosaminidase, alpha-
   H+ + udp c9h11n2o12p2 + alpha galnac globoside -> udp-n-acetyl-d-galactosamine + globoside  (lysosome)
   Genes: Naga

18. Sialidase, Lysosomal (Neu1)
   h2o + alpha-n-acetylneuraminosyl-(2->3)-beta-d-galactosyl-(1->4)-beta-d-glucosylceramide(1-); gm3 -> n-acetylneuraminate + galactosyl glucosyl ceramide  (lysosome)
   Genes: Glb1 and Neu1 and Ctsa and Galns

19. Beta-galactosidase
   h2o + galactosyl glucosyl ceramide -> d-galactose + d-glucosyl-n-acylsphingosine  (lysosome)
   Genes: (Galns and Glb1 and Ctsa) or (Glb1 and Ctsa)

20. Glucosylceramidase
   h2o + d-glucosyl-n-acylsphingosine -> d-glucose + n-acylsphingosine  (lysosome)
   Genes: Gba1

21. Sialidase, Cytosol (Neu2)
   h2o + gt1b -> n-acetylneuraminate + gd1b  (cytosol)
   Genes: Neu2

22. Sialidase, Plasma Membrane (Neu3)
   h2o + gq1b -> n-acetylneuraminate + gt1b  (extracellular space)
   Genes: Neu3

23. Sialidase, Plasma Membrane (Neu3)
   h2o + gt1b -> n-acetylneuraminate + gd1b  (extracellular space)
   Genes: Neu3

24. Sialidase, Plasma Membrane (Neu3)
   h2o + gd1b -> ganglioside gm1 + n-acetylneuraminate  (extracellular space)
   Genes: Neu3

25. Sialidase, Plasma Membrane (Neu3)
   h2o + gd2 -> n-acetyl-beta-d-galactosaminyl-(1->4)-[alpha-n-acetylneuraminosyl-(2->3)]-beta-d-galactosyl-beta-d-glucosyl-(1<->1)-ceramide anion + n-acetylneuraminate  (extracellular space)
   Genes: Neu3

26. Hexosaminidase A, Plasma Membrane
   h2o + n-acetyl-beta-d-galactosaminyl-(1->4)-[alpha-n-acetylneuraminosyl-(2->3)]-beta-d-galactosyl-beta-d-glucosyl-(1<->1)-ceramide anion -> n-acetyl-d-galactosamine + alpha-n-acetylneuraminosyl-(2->3)-beta-d-galactosyl-(1->4)-beta-d-glucosylceramide(1-); gm3  (extracellular space)
   Genes: (Hexa and LOC100756663) or LOC100756951 or (LOC100766960 and Gm2a)

27. Sialidase, Plasma Membrane (Neu3)
   h2o + alpha-n-acetylneuraminosyl-(2->3)-beta-d-galactosyl-(1->4)-beta-d-glucosylceramide(1-); gm3 -> galactosyl glucosyl ceramide + n-acetylneuraminate  (extracellular space)
   Genes: Neu3

28. Beta-Galactosidase, Plasma Membrane
   h2o + galactosyl glucosyl ceramide -> d-galactose + d-glucosyl-n-acylsphingosine  (extracellular space)
   Genes: Glb1

29. Sialidase, Nucleus (Neu3 Or Neu1)
   h2o + n-acetylneuraminosyl-d-galactosyl-n-acetyl-d-galactosaminyl-(n-acetylneuraminosyl)-d-galactosyl-d-glucosylceramide dianion -> n-acetylneuraminate + ganglioside gm1  (nucleus)
   Genes: Neu3 or Neu1

30. Sialidase, Plasma Membrane (Neu3)
   h2o + gm1b -> n-acetylneuraminate + gibberellin a1(1-)  (extracellular space)
   Genes: Neu3

31. serine C-palmitoyltransferase, EC 2.3.1.50
   H+ + l-serine + palmitoyl-coa (n-c16:0coa) -> co2 + CoA + 3 dehydrosphinganine c18h38no2  (cytosol)
   Genes: (Sptlc1 and Sptlc2) or (Sptlc1 and Sptlc3)

32. 3-Dehydrosphinganine reductase, EC 1.1.1.102
   H+ + NADPH + 3 dehydrosphinganine c18h38no2 -> NADP+ + sphinganine c18h40no2  (cytosol)
   Genes: Kdsr

33. Sphingosine N-Acyltransferase
   sphinganine c18h40no2 + rtotal2coa c -> H+ + CoA + dihydroceramide  (cytosol)
   Genes: Cers4 or Cers5 or Cers2 or Cers3 or Cers6 or Cers1

34. dihydroceramide desaturase
   NADP+ + dihydroceramide -> H+ + NADPH + n-acylsphingosine  (cytosol)
   Genes: Degs1 or Degs2

35. Ceramide kinase
   atp c10h12n5o13p3 + n-acylsphingosine -> H+ + adp c10h12n5o10p2 + ceramide 1-phosphate(2-)  (cytosol)
   Genes: Cerk

36. Sphingosine N-Acyltransferase
   H+ + CoA + n-acylsphingosine -> sphingosine cytosol + rtotal2coa c  (cytosol)
   Genes: Cers4 or Cers5 or Cers2 or Cers3 or Cers6 or Cers1

37. sphingosine kinase 2, EC 2.7.1.91
   atp c10h12n5o13p3 + sphingosine cytosol -> H+ + adp c10h12n5o10p2 + sphingosine 1-phosphate  (cytosol)
   Genes: Sphk2 or Sphk1

38. Sphingosine 1-phosphate phosphatase, EC 3.1.3.4
   h2o + sphingosine 1-phosphate -> phosphate + sphingosine cytosol  (cytosol)

39. Sphingomyelin synthase (cho)
   phosphatidylcholine + n-acylsphingosine -> Diacylglycerol + sphingomyelin betaine  (cytosol)
   Genes: Sgms1 or Sgms2

40. Sphingomyelin Phosphodiesterase
   h2o + sphingomyelin betaine -> H+ + n-acylsphingosine + choline phosphate c5h13no4p  (cytosol)
   Genes: Smpd3 or Smpd2 or Smpd4 or Smpd1 or Enpp7

41. sphingomyelin deacylase
   h2o + sphingomyelin betaine -> rtotal c + sphingosylphosphorylcholine  (cytosol)

42. sphingomyelinase
   h2o + sphingosylphosphorylcholine -> H+ + choline phosphate c5h13no4p + sphingosine cytosol  (cytosol)
   Genes: Smpd2

43. HMR_0715
   H+ + o2 + NADPH + dihydroceramide -> h2o + NADP+ + phytoceramide-pool  (cytosol)
   Genes: Degs2

44. Phytoceramide Amidohydrolase
   H+ + h2o + phytoceramide-pool -> r total 2 position + phytosphingosine  (cytosol)
   Genes: Acer3 or Asah1 or Acer1 or Acer2 or Asah2

45. Ceramidase
   H+ + h2o + dihydroceramide <-> sphinganine c18h40no2 + r total 2 position  (cytosol)
   Genes: Acer3 or Asah1 or Acer1 or Acer2 or Asah2

46. sphingolipid long chain base kinase (sphinganine), EC 2.7.1.91
   atp c10h12n5o13p3 + sphinganine c18h40no2 -> H+ + adp c10h12n5o10p2 + sphinganine 1 phosphate c18h39no5p  (cytosol)
   Genes: Sphk2 or Sphk1

47. 3-sn-phosphatidate phosphohydrolase Sphingolipid metabolism EC:3.1.3.4
   h2o + sphinganine 1 phosphate c18h39no5p -> phosphate + sphinganine c18h40no2  (cytosol)
   Genes: Sgpp1 or Sgpp2

48. Sphingosine Kinase 1
   atp c10h12n5o13p3 + phytosphingosine -> H+ + adp c10h12n5o10p2 + phytosphingosine-1-phosphate  (cytosol)
   Genes: Sphk1

49. Sphingosine-1-phosphate lyase
   h2o + sphingosine 1-phosphate -> H+ + hexadecanoate (n-c16:0) + ethanolamine phosphate c2h7no4p  (endoplasmic reticulum)
   Genes: Sgpl1

50. sphingomyelin phosphodiesterase 3, neutral membrane (neutral sphingomyelinase II)
   h2o + sphingomyelin betaine -> H+ + choline phosphate c5h13no4p + n-acylsphingosine  (lysosome)
   Genes: Smpd1

Genes: Kdsr, A4galt, Arsa, Asah1, B3galnt1, B3galt5, Gcnt3, LOC100760161, LOC100764057, B4galt1, B4galt2, B4galt3, B4galt4, B3gnt3, Glb1, Cerk, Degs1, Degs2, Galc, Gba1, Gbgt1, Gla, Galns, Ctsa, Hexa, LOC100756663, LOC100756951, LOC100766960, Gm2a, Acer3, Acer1, Acer2, Asah2, Cers4, Cers5, Cers2, Cers3, Cers6, Cers1, Glt8d1, B4galt7, Pigv, Pigb, Pomgnt1, Uggt2, Galntl5, Galnt7, A4gnt, B4galt6, Glt8d2, LOC100760777, Stt3a, Uggt1, B4galnt3, Pigm, Ogt, B3gnt7, B4galt5, B3galt2, B3galnt2, Poglut1, Stt3b, B4galnt2, Mgat5b, B3gnt2, B3galt1, Fut9, Fut10, B3gntl1, B3gnt4, B3gnt5, B3gnt8, Fut7, B3glct, Fut4, Fut11, B3gnt6, LOC100761532, Mgat4d, B3gnt9, Alg1, Naga, Neu1, Neu2, Neu3, Sgpp1, Sgpp2, Sptlc1, Sptlc2, Sptlc3, Sgpl1, St3gal5, Sphk2, Sphk1, Smpd1, Smpd2, Smpd3, Smpd4, Enpp7, Sgms1, Sgms2, St8sia1